Path2Models BMID000000141612: Fatty acid degradation
Organism: Sulfolobus solfataricus (strain ATCC 35092 / DSM 1617 / JCM 11322 / P2)
13 reactions and 41 genes.
The model assigns no subsystems; reactions are grouped by the KEGG pathway of their KEGG reaction, so a group may be only a fragment of its pathway. Arrows are two-way because the pipeline did not curate directions.

1. butanoyl-CoA:acetyl-CoA C-butanoyltransferase, EC 2.3.1.155, 2.3.1.16, 2.3.1.9
   CoA + 3-oxohexanoyl-CoA ⇌ acetyl-CoA(4-) + butanoyl-CoA  (intracellular)
   Genes: SSO_RS10050 [SSO2061] or SSO_RS10055 [SSO2062] or SSO_RS11560 [SSO2377] or SSO_RS12130 [SSO2496] or SSO_RS12740 [SSO2625] or SSO_RS13945 [SSO2874] or SSO_RS02680 [SSO0534] or SSO_RS13070 [SSO2697]

2. Hexanoyl-CoA:acetyl-CoA C-acyltransferase, EC 2.3.1.155, 2.3.1.16, 2.3.1.9
   CoA + 3-oxooctanoyl-CoA ⇌ acetyl-CoA(4-) + hexanoyl-CoA  (intracellular)
   Genes: SSO_RS02680 [SSO0534] or SSO_RS13070 [SSO2697]

3. Octanoyl-CoA:acetyl-CoA C-acyltransferase, EC 2.3.1.155, 2.3.1.16, 2.3.1.9
   CoA + 3-oxodecanoyl-CoA ⇌ acetyl-CoA(4-) + octanoyl-CoA(4-)  (intracellular)
   Genes: SSO_RS02680 [SSO0534] or SSO_RS13070 [SSO2697]

4. Decanoyl-CoA:acetyl-CoA C-acyltransferase, EC 2.3.1.155, 2.3.1.16, 2.3.1.9
   CoA + 3-oxolauroyl-CoA ⇌ acetyl-CoA(4-) + decanoyl-CoA  (intracellular)
   Genes: SSO_RS02680 [SSO0534] or SSO_RS13070 [SSO2697]

5. Lauroyl-CoA:acetyl-CoA C-acyltransferase, EC 2.3.1.155, 2.3.1.16, 2.3.1.9
   CoA + 3-oxotetradecanoyl-CoA ⇌ acetyl-CoA(4-) + lauroyl-CoA(4-)  (intracellular)
   Genes: SSO_RS02680 [SSO0534] or SSO_RS13070 [SSO2697]

6. myristoyl-CoA:acetylCoA C-myristoyltransferase, EC 2.3.1.155, 2.3.1.16, 2.3.1.9
   CoA + 3-oxopalmitoyl-CoA(4-) ⇌ acetyl-CoA(4-) + myristoyl-CoA(4-)  (intracellular)
   Genes: SSO_RS02680 [SSO0534] or SSO_RS13070 [SSO2697]

7. Acetyl-CoA:acetyl-CoA C-acetyltransferase, EC 2.3.1.16, 2.3.1.9
   CoA + acetoacetyl-CoA(4-) ⇌ 2 acetyl-CoA(4-)  (intracellular)
   Genes: SSO_RS10050 [SSO2061] or SSO_RS10055 [SSO2062] or SSO_RS11560 [SSO2377] or SSO_RS12130 [SSO2496] or SSO_RS12740 [SSO2625] or SSO_RS13945 [SSO2874]

8. Palmitate:CoA ligase (AMP-forming), EC 6.2.1.12, 6.2.1.3
   diphosphate(3-) + AMP + palmitoyl-CoA ⇌ palmitate + CoA + ATP  (intracellular)
   Genes: SSO_RS01835 [SSO0369] or SSO_RS14860 [SSO3064]

9. (S)-3-Hydroxybutanoyl-CoA hydro-lyase, EC 4.2.1.-, 4.2.1.116, 4.2.1.17, 4.2.1.55
   H2O + crotonoyl-CoA(4-) ⇌ (S)-3-hydroxybutanoyl-CoA(4-)  (intracellular)
   Genes: SSO_RS12200 [SSO2514] or MetaCyc_GCH2_2331_MONOMER

10. (S)-3-Hydroxybutanoyl-CoA:NAD+ oxidoreductase, EC 1.1.1.157, 1.1.1.211, 1.1.1.35
   H(+) + NADH(2-) + acetoacetyl-CoA(4-) ⇌ (S)-3-hydroxybutanoyl-CoA(4-) + NAD(+)  (intracellular)
   Genes: SSO_RS12200 [SSO2514] or SSO_RS13935 [SSO2871] or SSO_RS14555 [SSO2996]

11. primary_alcohol:NAD+ oxidoreductase, EC 1.1.1.1, 1.1.1.71
   H(+) + NADH(2-) + aldehyde ⇌ NAD(+) + a primary alcohol  (intracellular)
   Genes: SSO_RS06010 [SSO1220] or SSO_RS07980 [SSO1646] or SSO_RS12125 [SSO2494] or SSO_RS12300 [SSO2536] or SSO_RS13960 [SSO2878] or MetaCyc_GCH2_454_MONOMER or MetaCyc_GCH2_733_MONOMER or MetaCyc_GCH2_1152_MONOMER or MetaCyc_GCH2_1222_MONOMER or MetaCyc_GCH2_1544_MONOMER or MetaCyc_GCH2_2172_MONOMER or MetaCyc_GCH2_2270_MONOMER or MetaCyc_GCH2_2316_MONOMER or MetaCyc_GCH2_2321_MONOMER or MetaCyc_GCH2_2351_MONOMER or MetaCyc_GCH2_2513_MONOMER or MetaCyc_GCH2_2600_MONOMER or MetaCyc_GCH2_2670_MONOMER

12. Aldehyde:NAD+ oxidoreductase, EC 1.2.1.3, 1.2.1.5
   H2O + aldehyde + NAD(+) ⇌ 2 H(+) + NADH(2-) + fatty acid anion  (intracellular)
   Genes: aldhT [SSO3117] or MetaCyc_GCH2_2908_MONOMER

13. (S)-Hydroxydecanoyl-CoA hydro-lyase, EC 4.2.1.17, 4.2.1.74
   H2O + trans-dec-2-enoyl-CoA ⇌ (S)-3-hydroxydecanoyl-CoA  (intracellular)
   Genes: MetaCyc_GCH2_48_MONOMER or MetaCyc_GCH2_621_MONOMER or MetaCyc_GCH2_1232_MONOMER or MetaCyc_GCH2_1888_MONOMER or MetaCyc_GCH2_2350_MONOMER or MetaCyc_GCH2_2429_MONOMER or MetaCyc_GCH2_2430_MONOMER

Genes: SSO_RS10050, SSO_RS10055, SSO_RS11560, SSO_RS12130, SSO_RS12740, SSO_RS13945, SSO_RS02680, SSO_RS13070, SSO_RS06010, SSO_RS07980, SSO_RS12125, SSO_RS12300, SSO_RS13960, MetaCyc_GCH2_454_MONOMER, MetaCyc_GCH2_733_MONOMER, MetaCyc_GCH2_1152_MONOMER, MetaCyc_GCH2_1222_MONOMER, MetaCyc_GCH2_1544_MONOMER, MetaCyc_GCH2_2172_MONOMER, MetaCyc_GCH2_2270_MONOMER, MetaCyc_GCH2_2316_MONOMER, MetaCyc_GCH2_2321_MONOMER, MetaCyc_GCH2_2351_MONOMER, MetaCyc_GCH2_2513_MONOMER, MetaCyc_GCH2_2600_MONOMER, MetaCyc_GCH2_2670_MONOMER, aldhT, MetaCyc_GCH2_2908_MONOMER, SSO_RS01835, SSO_RS14860, SSO_RS12200, MetaCyc_GCH2_2331_MONOMER, SSO_RS13935, SSO_RS14555, MetaCyc_GCH2_48_MONOMER, MetaCyc_GCH2_621_MONOMER, MetaCyc_GCH2_1232_MONOMER, MetaCyc_GCH2_1888_MONOMER, MetaCyc_GCH2_2350_MONOMER, MetaCyc_GCH2_2429_MONOMER, MetaCyc_GCH2_2430_MONOMER